# Styrene degradation - Bacillus subtilis PY79
KEGG pathway bsp00643
Organism: Bacillus subtilis PY79 (Prokaryotes > Bacteria > Bacilli > Bacillus)
The steps and any description are KEGG's general ones. This genome's genes are matched to them by orthology.
Only part of this genome's gene assignments is listed here.
Class: Metabolism > Xenobiotics biodegradation and metabolism

Reactions:
3-Vinylcatechol => 2-Hydroxy-6-oxoocta-2,4,7-trienoate. 3-Vinylcatechol + Oxygen <=> 2-Hydroxy-6-oxoocta-2,4,7-trienoate (R05404, EC 1.13.11.2). Catalysed by catechol 2,3-dioxygenase: U712_04175.
